A KEGG organism pathway
Organism: Burkholderia oklahomensis C6786 (Prokaryotes > Bacteria > Betaproteobacteria > Burkholderia)
Derived from the reference map by orthology, which does not show that the pathway is active here.

[Reaction sequence 1]
Step 1: Pyruvate + Thiamin diphosphate => 2-(alpha-Hydroxyethyl)thiamine diphosphate. Pyruvate + Thiamin diphosphate <=> 2-(alpha-Hydroxyethyl)thiamine diphosphate + CO2 (R00014, EC 1.2.4.1). Catalysed by pyruvate dehydrogenase E1 component: aceE (BG90_2808), aceE (BG90_4681).
Step 2: 2-(alpha-Hydroxyethyl)thiamine diphosphate + Enzyme N6-(lipoyl)lysine <=> [Dihydrolipoyllysine-residue acetyltransferase] S-acetyldihydrolipoyllysine + Thiamin diphosphate (R03270, EC 1.2.4.1). Catalysed by pyruvate dehydrogenase E1 component: aceE.
Step 3: [Dihydrolipoyllysine-residue acetyltransferase] S-acetyldihydrolipoyllysine => Acetyl-CoA + Enzyme N6-(dihydrolipoyl)lysine. Acetyl-CoA + Enzyme N6-(dihydrolipoyl)lysine <=> CoA + [Dihydrolipoyllysine-residue acetyltransferase] S-acetyldihydrolipoyllysine (R02569, EC 2.3.1.12). Catalysed by pyruvate dehydrogenase E2 component (dihydrolipoyllysine-residue acetyltransferase): aceF (BG90_2809), BG90_3193.
  Alternative to steps 1-3: Pyruvate => Acetyl-CoA. Pyruvate + CoA + NAD+ <=> Acetyl-CoA + CO2 + NADH + H+ (R00209, EC 1.2.1.104). Catalysed by pyruvate dehydrogenase E1 component: aceE; dihydrolipoyl dehydrogenase: lpdA (BG90_2810), lpdA (BG90_3566), lpdA (BG90_3967); pyruvate dehydrogenase E2 component (dihydrolipoyllysine-residue acetyltransferase): aceF, BG90_3193.
Step 4: Enzyme N6-(dihydrolipoyl)lysine <=> Enzyme N6-(lipoyl)lysine. Enzyme N6-(dihydrolipoyl)lysine + NAD+ <=> Enzyme N6-(lipoyl)lysine + NADH + H+ (R07618, EC 1.8.1.4). Catalysed by dihydrolipoyl dehydrogenase: lpdA.

[Reaction sequence 2]
Step 1: Octanoyl-[acp] => [Lipoyl-carrier protein E2]-N6-octanoyl-L-lysine. Octanoyl-[acp] + Lipoyl-carrier protein E2 <=> [Lipoyl-carrier protein E2]-N6-octanoyl-L-lysine + Acyl-carrier protein (R12427, EC 2.3.1.181). Catalysed by lipoyl(octanoyl) transferase: lipB (BG90_1173).
Step 2: [Lipoyl-carrier protein E2]-N6-octanoyl-L-lysine => Enzyme N6-(dihydrolipoyl)lysine. [Lipoyl-carrier protein E2]-N6-octanoyl-L-lysine + [Fe-S] cluster scaffold protein carrying a [4Fe-4S]2+ cluster + 2 S-Adenosyl-L-methionine + 2 Reduced [2Fe-2S] ferredoxin + 8 H+ <=> Enzyme N6-(dihydrolipoyl)lysine + [Fe-S] cluster scaffold protein + 2 Hydrogen sulfide + 4 Fe2+ + 2 L-Methionine + 2 5'-Deoxyadenosine + 2 Oxidized [2Fe-2S] ferredoxin (R12423, EC 2.8.1.8). Catalysed by lipoyl synthase: lipA (BG90_1172), lipA (BG90_3194).
Step 3: From the substrate of step 1: Octanoyl-[acp] => [Glycine cleavage system H]-N6-octanoyl-L-lysine. Octanoyl-[acp] + Glycine cleavage system H <=> [Glycine cleavage system H]-N6-octanoyl-L-lysine + Acyl-carrier protein (R12428, EC 2.3.1.181). Catalysed by lipoyl(octanoyl) transferase: lipB.
Step 4: [Glycine cleavage system H]-N6-octanoyl-L-lysine => Dihydrolipoylprotein. [Glycine cleavage system H]-N6-octanoyl-L-lysine + [Fe-S] cluster scaffold protein carrying a [4Fe-4S]2+ cluster + 2 S-Adenosyl-L-methionine + 2 Reduced [2Fe-2S] ferredoxin + 8 H+ <=> Dihydrolipoylprotein + [Fe-S] cluster scaffold protein + 2 Hydrogen sulfide + 4 Fe2+ + 2 L-Methionine + 2 5'-Deoxyadenosine + 2 Oxidized [2Fe-2S] ferredoxin (R12424, EC 2.8.1.8). Catalysed by lipoyl synthase: lipA.

[Reaction sequence 3]
Step 1: Glycine + Lipoylprotein <=> [Protein]-S8-aminomethyldihydrolipoyllysine + CO2 (R03425, EC 1.4.4.2). Catalysed by glycine cleavage system P protein (glycine dehydrogenase): gcvP (BG90_1647).
Step 2: [Protein]-S8-aminomethyldihydrolipoyllysine + Tetrahydrofolate <=> Dihydrolipoylprotein + 5,10-Methylenetetrahydrofolate + Ammonia (R04125, EC 2.1.2.10). Catalysed by glycine cleavage system T protein (aminomethyltransferase): gcvT (BG90_1649).
Step 3: Dihydrolipoylprotein <=> Lipoylprotein. Dihydrolipoylprotein + NAD+ <=> Lipoylprotein + NADH + H+ (R03815, EC 1.8.1.4). Catalysed by dihydrolipoyl dehydrogenase: lpdA.
Step 4: From the substrate of step 2: Glycine + Tetrahydrofolate => Ammonia + 5,10-Methylenetetrahydrofolate. Glycine + Tetrahydrofolate + NAD+ <=> 5,10-Methylenetetrahydrofolate + Ammonia + CO2 + NADH + H+ (R01221, EC 1.4.1.27). Catalysed by glycine cleavage system P protein (glycine dehydrogenase): gcvP; dihydrolipoyl dehydrogenase: lpdA; glycine cleavage system T protein (aminomethyltransferase): gcvT; glycine cleavage system H protein: gcvH (BG90_1648).

[Further reactions]
  Links Enzyme N6-(dihydrolipoyl)lysine + 2-Methylpropanoyl-CoA and [Dihydrolipoyllysine-residue (2-methylpropanoyl)transferase] S-(2-methylpropanoyl)dihydrolipoyllysine. 2-Methylpropanoyl-CoA + Enzyme N6-(dihydrolipoyl)lysine <=> CoA + [Dihydrolipoyllysine-residue (2-methylpropanoyl)transferase] S-(2-methylpropanoyl)dihydrolipoyllysine (R02662, EC 2.3.1.168). Catalysed by 2-oxoisovalerate dehydrogenase E2 component (dihydrolipoyl transacylase): bkdB (BG90_3968), BG90_4268.
  Links Enzyme N6-(dihydrolipoyl)lysine + (S)-2-Methylbutanoyl-CoA and [Dihydrolipoyllysine-residue (2-methylpropanoyl)transferase] S-(2-methylbutanoyl)dihydrolipoyllysine. (S)-2-Methylbutanoyl-CoA + Enzyme N6-(dihydrolipoyl)lysine <=> CoA + [Dihydrolipoyllysine-residue (2-methylpropanoyl)transferase] S-(2-methylbutanoyl)dihydrolipoyllysine (R03174, EC 2.3.1.168). Catalysed by 2-oxoisovalerate dehydrogenase E2 component (dihydrolipoyl transacylase): bkdB, BG90_4268.
  Links Enzyme N6-(dihydrolipoyl)lysine + 3-Methylbutanoyl-CoA and [Dihydrolipoyllysine-residue (2-methylpropanoyl)transferase] S-(3-methylbutanoyl)dihydrolipoyllysine. 3-Methylbutanoyl-CoA + Enzyme N6-(dihydrolipoyl)lysine <=> CoA + [Dihydrolipoyllysine-residue (2-methylpropanoyl)transferase] S-(3-methylbutanoyl)dihydrolipoyllysine (R04097, EC 2.3.1.168). Catalysed by 2-oxoisovalerate dehydrogenase E2 component (dihydrolipoyl transacylase): bkdB, BG90_4268.
  2-Oxoglutarate + Thiamin diphosphate => 3-Carboxy-1-hydroxypropyl-ThPP. 2-Oxoglutarate + Thiamin diphosphate <=> 3-Carboxy-1-hydroxypropyl-ThPP + CO2 (R00621, EC 1.2.4.2). Catalysed by 2-oxoglutarate dehydrogenase E1 component: sucA (BG90_3568).
  3-Carboxy-1-hydroxypropyl-ThPP + Enzyme N6-(lipoyl)lysine <=> [Dihydrolipoyllysine-residue succinyltransferase] S-succinyldihydrolipoyllysine + Thiamin diphosphate (R03316, EC 1.2.4.2). Catalysed by 2-oxoglutarate dehydrogenase E1 component: sucA.
  Links Thiamin diphosphate + 3-Methyl-2-oxobutanoic acid and 2-Methyl-1-hydroxypropyl-ThPP. 3-Methyl-2-oxobutanoic acid + Thiamin diphosphate <=> 2-Methyl-1-hydroxypropyl-ThPP + CO2 (R07599, EC 1.2.4.4). Catalysed by 2-oxoisovalerate dehydrogenase E1 component subunit alpha: bkdA1 (BG90_3970), pdhA (BG90_4266); 2-oxoisovalerate dehydrogenase E1 component subunit beta: bkdA2 (BG90_3969), BG90_4267.
  Links 2-Methyl-1-hydroxypropyl-ThPP + Enzyme N6-(lipoyl)lysine and Thiamin diphosphate + [Dihydrolipoyllysine-residue (2-methylpropanoyl)transferase] S-(2-methylpropanoyl)dihydrolipoyllysine. 2-Methyl-1-hydroxypropyl-ThPP + Enzyme N6-(lipoyl)lysine <=> [Dihydrolipoyllysine-residue (2-methylpropanoyl)transferase] S-(2-methylpropanoyl)dihydrolipoyllysine + Thiamin diphosphate (R07600, EC 1.2.4.4). Catalysed by 2-oxoisovalerate dehydrogenase E1 component subunit alpha: bkdA1, pdhA; 2-oxoisovalerate dehydrogenase E1 component subunit beta: bkdA2, BG90_4267.
  Links Thiamin diphosphate + 4-Methyl-2-oxopentanoate and 3-Methyl-1-hydroxybutyl-ThPP. 4-Methyl-2-oxopentanoate + Thiamin diphosphate <=> 3-Methyl-1-hydroxybutyl-ThPP + CO2 (R07601, EC 1.2.4.4). Catalysed by 2-oxoisovalerate dehydrogenase E1 component subunit alpha: bkdA1, pdhA; 2-oxoisovalerate dehydrogenase E1 component subunit beta: bkdA2, BG90_4267.
  Links 3-Methyl-1-hydroxybutyl-ThPP + Enzyme N6-(lipoyl)lysine and Thiamin diphosphate + [Dihydrolipoyllysine-residue (2-methylpropanoyl)transferase] S-(3-methylbutanoyl)dihydrolipoyllysine. 3-Methyl-1-hydroxybutyl-ThPP + Enzyme N6-(lipoyl)lysine <=> [Dihydrolipoyllysine-residue (2-methylpropanoyl)transferase] S-(3-methylbutanoyl)dihydrolipoyllysine + Thiamin diphosphate (R07602, EC 1.2.4.4). Catalysed by 2-oxoisovalerate dehydrogenase E1 component subunit alpha: bkdA1, pdhA; 2-oxoisovalerate dehydrogenase E1 component subunit beta: bkdA2, BG90_4267.
  Links Thiamin diphosphate + (S)-3-Methyl-2-oxopentanoic acid and 2-Methyl-1-hydroxybutyl-ThPP. (S)-3-Methyl-2-oxopentanoic acid + Thiamin diphosphate <=> 2-Methyl-1-hydroxybutyl-ThPP + CO2 (R07603, EC 1.2.4.4). Catalysed by 2-oxoisovalerate dehydrogenase E1 component subunit alpha: bkdA1, pdhA; 2-oxoisovalerate dehydrogenase E1 component subunit beta: bkdA2, BG90_4267.
  Links 2-Methyl-1-hydroxybutyl-ThPP + Enzyme N6-(lipoyl)lysine and Thiamin diphosphate + [Dihydrolipoyllysine-residue (2-methylpropanoyl)transferase] S-(2-methylbutanoyl)dihydrolipoyllysine. 2-Methyl-1-hydroxybutyl-ThPP + Enzyme N6-(lipoyl)lysine <=> [Dihydrolipoyllysine-residue (2-methylpropanoyl)transferase] S-(2-methylbutanoyl)dihydrolipoyllysine + Thiamin diphosphate (R07604, EC 1.2.4.4). Catalysed by 2-oxoisovalerate dehydrogenase E1 component subunit alpha: bkdA1, pdhA; 2-oxoisovalerate dehydrogenase E1 component subunit beta: bkdA2, BG90_4267.
  [Dihydrolipoyllysine-residue succinyltransferase] S-glutaryldihydrolipoyllysine => Enzyme N6-(dihydrolipoyl)lysine + Glutaryl-CoA. Glutaryl-CoA + Enzyme N6-(dihydrolipoyl)lysine <=> CoA + [Dihydrolipoyllysine-residue succinyltransferase] S-glutaryldihydrolipoyllysine (R02571, EC 2.3.1.61). Catalysed by 2-oxoglutarate dehydrogenase E2 component (dihydrolipoamide succinyltransferase): sucB (BG90_3567).
  [Dihydrolipoyllysine-residue succinyltransferase] S-succinyldihydrolipoyllysine => Succinyl-CoA + Enzyme N6-(dihydrolipoyl)lysine. Succinyl-CoA + Enzyme N6-(dihydrolipoyl)lysine <=> CoA + [Dihydrolipoyllysine-residue succinyltransferase] S-succinyldihydrolipoyllysine (R02570, EC 2.3.1.61). Catalysed by 2-oxoglutarate dehydrogenase E2 component (dihydrolipoamide succinyltransferase): sucB.

This pathway is Lipoic acid metabolism - Burkholderia oklahomensis C6786.
KEGG pathway boc00785
Class: Metabolism > Metabolism of cofactors and vitamins

[Modules complete in this genome]
  Glycine cleavage system (M00621)
  Pyruvate oxidation, pyruvate => acetyl-CoA (M00307)
  Lipoic acid biosynthesis, plants and bacteria, octanoyl-ACP => dihydrolipoyl-E2/H (M00881)
